Lactobacillus_SEED_model (zimmmermann-kogadeeva-group/GEMsembler): Thiamine metabolism
Organism: an organism or community that the file does not name
8 reactions and 7 genes.
The model file names no subsystems; reactions are grouped by the subsystem or pathway that their identifiers have in BiGG, VMH, KEGG or MetaCyc, so a group may be only a fragment of its pathway.

1. ATP thiamine diphosphotransferase, EC 2.7.6.2
   ATP + Thiamin <=> AMP + TPP + H+  (cytosol_0)
   Genes: WP_003645150.1

2. ATP:thiamin-phosphate phosphotransferase, EC 2.7.4.16
   ATP + H+ + Thiamine phosphate <=> ADP + TPP  (cytosol_0)
   Genes: WP_011101526.1

3. Thiamin hydrolase, EC 3.5.99.2
   H2O + Thiamin => H+ + Toxopyrimidine + 4-Methyl-5--2-hydroxyethyl-thiazole  (cytosol_0)
   Genes: WP_003641817.1

4. ATP:4-amino-5-hydroxymethyl-2-methylpyrimidine 5-phosphotransferase, EC 2.7.1.49
   ATP + Toxopyrimidine <=> ADP + H+ + 4-Amino-5-phosphomethyl-2-methylpyrimidine  (cytosol_0)
   Genes: WP_003646310.1

5. ATP:4-amino-2-methyl-5-phosphomethylpyrimidine phosphotransferase, EC 2.7.4.7
   ATP + H+ + 4-Amino-5-phosphomethyl-2-methylpyrimidine <=> ADP + 4-Amino-2-methyl-5-diphosphomethylpyrimidine  (cytosol_0)
   Genes: WP_003646310.1

6. 2 methyl 4 amino 5 hydroxymethylpyrimidine diphosphate 4 methyl 5 2 phosphoethyl thiazole 2 methyl 4 aminopyridine 5 methenyltransferase, EC 2.5.1.3
   4-Methyl-5--2-phosphoethyl-thiazole + 4-Amino-2-methyl-5-diphosphomethylpyrimidine <=> PPi + Thiamine phosphate  (cytosol_0)
   Genes: WP_011100887.1

7. ATP:4-methyl-5-(2-hydroxyethyl)-thiazole 2-phosphotransferase, EC 2.7.1.50
   ATP + 4-Methyl-5--2-hydroxyethyl-thiazole <=> ADP + H+ + 4-Methyl-5--2-phosphoethyl-thiazole  (cytosol_0)
   Genes: WP_011100886.1

8. 1-Deoxy-D-xylulose-5-phosphate pyruvate-lyase (carboxylating), EC 2.2.1.7
   Pyruvate + H+ + Glyceraldehyde3-phosphate => CO2 + 1-deoxy-D-xylulose5-phosphate  (cytosol_0)
   Genes: WP_011101853.1

Genes: WP_011100887.1, WP_003646310.1, WP_003645150.1, WP_003641817.1, WP_011101853.1, WP_011100886.1, WP_011101526.1